AGORA2 Escherichia coli O104 H4 str 11 02030: Pyrimidine synthesis
Organism: Escherichia coli O104 H4 str 11 02030
23 reactions and 22 genes.

1. Carbamoyl-Phosphate Synthase (Glutamine-Hydrolysing) (CBPS), EC 6.3.5.5
   2 ATP + L-glutamine + H2O + Bicarbonate → 2 ADP + Carbamoyl phosphate + L-glutamate + 2 H+ + phosphate  (cytosol)
   Genes: 1240768.3.3299_4.peg or 1240768.3.3300_1.peg

2. aspartate carbamoyltransferase (ASPCT), EC 2.1.3.2
   L-aspartate + Carbamoyl phosphate → N-Carbamoyl-L-aspartate + H+ + phosphate  (cytosol)
   Genes: 1240768.3.3075_5.peg

3. Dihydroorotase (DHORTS), EC 3.5.2.3
   (S)-dihydroorotate + H2O ⇌ N-Carbamoyl-L-aspartate + H+  (cytosol)
   Genes: 1240768.3.2464_6.peg

4. CTP Synthase (Glutamine) (CTPS2), EC 6.3.4.2
   ATP + L-glutamine + H2O + UTP → ADP + CTP + L-glutamate + 2 H+ + phosphate  (cytosol)
   Genes: 1240768.3.1088_19.peg

5. dihydoorotic acid dehydrogenase (quinone8) (DHORD2), EC 1.3.5.2
   (S)-dihydroorotate + Ubiquinone-8 → Orotate + Ubiquinol-8  (cytosol)
   Genes: 1240768.3.4385_12.peg

6. Orotidine-5-phosphate pyrophosphate phosphoribosyltransferase (OROTPT), EC 2.4.2.10
   Orotate + 5-Phospho-alpha-D-ribose 1-diphosphate → Orotidine 5-phosphate + Diphosphate  (cytosol)
   Genes: 1240768.3.2130_13.peg

7. Orotidine-5-Phosphate Decarboxylase (OMPDC), EC 4.1.1.23
   H+ + Orotidine 5-phosphate → CO2 + UMP  (cytosol)
   Genes: 1240768.3.4731_14.peg

8. dihydroorotic acid (menaquinone-8) (DHORD5), EC 1.3.5.2
   (S)-dihydroorotate + Menaquinone 8 → Menaquinol 8 + Orotate  (cytosol)
   Genes: 1240768.3.4385_12.peg

9. Uridine Kinase (ATP:Uridine) (URIK1), EC 2.7.1.213, 2.7.1.48
   ATP + Uridine → ADP + H+ + UMP  (cytosol)
   Genes: BAE56_RS01820 or WP_001295424.1 or (WP_000808376.1 or BAE56_RS05565)

10. cytidine kinase (dCTP:Cytidine) (URIK10), EC 2.7.1.48
   Cytidine + dCTP → CMP + dCDP + H+  (cytosol)
   Genes: BAE56_RS01820 or (BAE56_RS05565 or WP_000808376.1)

11. cytidine kinase (dUTP:Cytidine) (URIK11), EC 2.7.1.48
   Cytidine + dUTP → CMP + dUDP + H+  (cytosol)
   Genes: BAE56_RS01820 or (BAE56_RS05565 or WP_000808376.1)

12. cytidine kinase (dATP:Cytidine) (URIK12), EC 2.7.1.48
   Cytidine + dATP → CMP + dADP + H+  (cytosol)
   Genes: BAE56_RS01820 or (BAE56_RS05565 or WP_000808376.1)

13. cytidine kinase (dGTP:Cytidine) (URIK13), EC 2.7.1.48
   Cytidine + dGTP → CMP + dGDP + H+  (cytosol)
   Genes: BAE56_RS01820 or (WP_000808376.1 or BAE56_RS05565)

14. cytidine kinase (dTTP:Cytidine) (URIK14), EC 2.7.1.48
   Cytidine + dTTP → CMP + dTDP + H+  (cytosol)
   Genes: BAE56_RS01820 or (BAE56_RS05565 or WP_000808376.1)

15. uridine kinase (GTP:Uridine) (URIK2), EC 2.7.1.48
   GTP + Uridine → GDP + H+ + UMP  (cytosol)
   Genes: BAE56_RS01820 or WP_001295424.1 or (BAE56_RS05565 or WP_000808376.1)

16. uridine kinase (ITP:Uridine) (URIK3), EC 2.7.1.48
   ITP(3-) + Uridine → H+ + IDP(3-) + UMP  (cytosol)
   Genes: BAE56_RS01820 or WP_001295424.1 or (WP_000808376.1 or BAE56_RS05565)

17. uridine kinase (UTP:Uridine) (URIK4), EC 2.7.1.48
   Uridine + UTP → H+ + UDP + UMP  (cytosol)
   Genes: BAE56_RS01820 or (WP_000808376.1 or BAE56_RS05565)

18. uridine kinase (dCTP:Uridine) (URIK5), EC 2.7.1.48
   dCTP + Uridine → dCDP + H+ + UMP  (cytosol)
   Genes: BAE56_RS01820 or (BAE56_RS05565 or WP_000808376.1)

19. uridine kinase (dUTP:Uridine) (URIK6), EC 2.7.1.48
   dUTP + Uridine → dUDP + H+ + UMP  (cytosol)
   Genes: BAE56_RS01820 or (WP_000808376.1 or BAE56_RS05565)

20. uridine kinase (dATP:Uridine) (URIK7), EC 2.7.1.48
   dATP + Uridine → dADP + H+ + UMP  (cytosol)
   Genes: BAE56_RS01820 or (BAE56_RS05565 or WP_000808376.1)

21. uridine kinase (dGTP:Uridine) (URIK8), EC 2.7.1.48
   dGTP + Uridine → dGDP + H+ + UMP  (cytosol)
   Genes: BAE56_RS01820 or (WP_000808376.1 or BAE56_RS05565)

22. uridine kinase (dTTP:Uridine) (URIK9), EC 2.7.1.48
   dTTP + Uridine → dTDP + H+ + UMP  (cytosol)
   Genes: BAE56_RS01820 or (WP_000808376.1 or BAE56_RS05565)

23. yUMP synthetase (YUMPS), EC 4.2.1.70
   alpha-D-Ribose 5-phosphate + uracil ⇌ H2O + Pseudouridine 5-phosphate  (cytosol)
   Genes: (BAE56_RS03060 and BAE56_RS07995) or (BAE56_RS23525 and BAE56_RS12620 and (WP_000079112.1 or BAE56_RS04580) and BAE56_RS16555 and (BAE56_RS12370 or WP_000846343.1) and BAE56_RS02420)